One subsystem of AGORA2 Bacillus cereus VD021, a genome-scale metabolic model of Bacillus cereus VD021, version 2.01: 4 reactions and 8 genes.

1. Adenine Phosphoribosyltransferase, EC 2.4.2.7, 2.4.2.8
   Adenine + 5-Phospho-alpha-D-ribose 1-diphosphate => AMP + Diphosphate  (cytosol)
   Genes: IIC_RS00290 or WP_002015305.1

2. Guanine Phosphoribosyltransferase, EC 2.4.2.22, 2.4.2.7, 2.4.2.8
   Guanine + 5-Phospho-alpha-D-ribose 1-diphosphate => GMP + Diphosphate  (cytosol)
   Genes: IIC_RS23075 or IIC_RS21710 or IIC_RS25055

3. Hypoxanthine Phosphoribosyltransferase (Hypoxanthine), EC 2.4.2.8
   Hypoxanthine + 5-Phospho-alpha-D-ribose 1-diphosphate => IMP + Diphosphate  (cytosol)
   Genes: IIC_RS23075 or IIC_RS21710 or IIC_RS25055

4. uracil phosphoribosyltransferase, EC 2.4.2.9
   5-Phospho-alpha-D-ribose 1-diphosphate + uracil => Diphosphate + UMP  (cytosol)
   Genes: (WP_000517533.1 or IIC_RS20515 or IIC_RS02830) and IIC_RS02830

Genes: IIC_RS00290, WP_002015305.1, IIC_RS23075, IIC_RS21710, IIC_RS25055, WP_000517533.1, IIC_RS20515, IIC_RS02830

Subsystem: Nucleotide salvage pathway